Efferocytosis - Xylella fastidiosa Hib4
KEGG pathway xfh04148
Organism: Xylella fastidiosa Hib4 (Prokaryotes > Bacteria > other Gammaproteobacteria > Xylella)
Genes are placed on KEGG's reference pathway by orthology. The organism may not use every step.
Class: Cellular Processes > Transport and catabolism

[Genes]
- petA (XFHB_10825): ubiquinol-cytochrome C reductase [K00411; EC 7.1.1.8]
